Starch and sucrose metabolism - Methylorubrum extorquens PA1
KEGG pathway mex00500
Organism: Methylorubrum extorquens PA1 (Prokaryotes > Bacteria > Alphaproteobacteria > Methylorubrum)
Genes are placed on KEGG's reference pathway by orthology. The organism may not use every step.
Class: Metabolism > Carbohydrate metabolism

[Glycogen biosynthesis, glucose-1P => glycogen/starch (module M00854, complete in this genome)]
1) D-Glucose 1-phosphate => UDP-glucose. UTP + D-Glucose 1-phosphate <=> Diphosphate + UDP-glucose (R00289, EC 2.7.7.9). Catalysed by UTP--glucose-1-phosphate uridylyltransferase: Mext_3274.
2) UDP-glucose => Amylose. UDP-glucose + Amylose <=> UDP + Amylose (R00292, EC 2.4.1.11). Catalysed by glycogen synthase: Mext_2685.
3) From the substrate of step 1: D-Glucose 1-phosphate => ADP-glucose. Reaction R00948. No gene is listed for this step.
4) ADP-glucose => Amylose. ADP-glucose + Amylose <=> ADP + Amylose (R02421, EC 2.4.1.21). Catalysed by starch synthase: Mext_2025.
5) Amylose <=> Starch (R02110, EC 2.4.1.18). Catalysed by 1,4-alpha-glucan branching enzyme: Mext_2714.

[Trehalose biosynthesis, D-glucose-1P => trehalose (module M00565, partly present)]
1) D-Glucose 1-phosphate => ADP-glucose. Reaction R00948. No gene is listed for this step.
2) ADP-glucose => Amylose. Reaction R02421 (Mext_2025), as in step 4 of module M00854.
3) Amylose => Starch. Reaction R02110 (Mext_2714), as in step 5 of module M00854.
4) Starch => Maltodextrin. Starch + n H2O <=> (n+1) Maltodextrin (R11261, EC 3.2.1.68). Catalysed by isoamylase: Mext_1549, Mext_3138.
5) Maltodextrin <=> 1-alpha-D-[(1->4)-alpha-D-Glucosyl](n-1)-alpha-D-glucopyranoside (R01824, EC 5.4.99.15). Catalysed by (1->4)-alpha-D-glucan 1-alpha-D-glucosylmutase: Mext_2711.
6) 1-alpha-D-[(1->4)-alpha-D-Glucosyl](n-1)-alpha-D-glucopyranoside => alpha,alpha-Trehalose. 1-alpha-D-[(1->4)-alpha-D-Glucosyl](n-1)-alpha-D-glucopyranoside + H2O <=> alpha,alpha-Trehalose + Maltodextrin (R11256, EC 3.2.1.141). Catalysed by maltooligosyltrehalose trehalohydrolase: Mext_2710.

[Glycogen degradation, glycogen => glucose-6P (module M00855, partly present)]
1) Starch => D-Glucose 1-phosphate. Starch + Orthophosphate <=> Amylose + D-Glucose 1-phosphate (R02111, EC 2.4.1.1). Catalysed by glycogen phosphorylase: Mext_2028; 4-alpha-glucanotransferase: Mext_2711.
2) D-Glucose 1-phosphate <=> D-Glucose 6-phosphate (R08639, EC 5.4.2.2). Catalysed by phosphoglucomutase: Mext_2887; phosphomannomutase / phosphoglucomutase: Mext_4125.

[Further reactions]
* D-Glucose 1-phosphate => CDP-glucose. CTP + D-Glucose 1-phosphate <=> Diphosphate + CDP-glucose (R00956, EC 2.7.7.33). Catalysed by glucose-1-phosphate cytidylyltransferase: Mext_0846.
* D-Glucose => D-Glucose 6-phosphate. ATP + D-Glucose <=> ADP + D-Glucose 6-phosphate (R00299, EC 2.7.1.2). Catalysed by glucokinase: Mext_4399.
* alpha,alpha-Trehalose => D-Glucose + beta-D-Glucose 1-phosphate. alpha,alpha-Trehalose + Orthophosphate <=> D-Glucose + beta-D-Glucose 1-phosphate (R02727, EC 2.4.1.64). Catalysed by alpha,alpha-trehalose phosphorylase: Mext_0036, Mext_0562.
* D-Glucose 6-phosphate <=> D-Fructose 6-phosphate (R00771, EC 5.3.1.9). Catalysed by transaldolase / glucose-6-phosphate isomerase: Mext_4502.
* UDP-glucose + D-Glucose 6-phosphate => alpha,alpha'-Trehalose 6-phosphate. UDP-glucose + alpha-D-Glucose 6-phosphate <=> UDP + alpha,alpha'-Trehalose 6-phosphate (R02737, EC 2.4.1.15). Catalysed by trehalose 6-phosphate synthase: Mext_1550.
* alpha,alpha'-Trehalose 6-phosphate => alpha,alpha-Trehalose. alpha,alpha'-Trehalose 6-phosphate + H2O <=> alpha,alpha-Trehalose + Orthophosphate (R02778, EC 3.1.3.12). Catalysed by trehalose 6-phosphate phosphatase: Mext_4400.
* alpha-Maltose 1-phosphate => Amylose. alpha-Maltose 1-phosphate + Amylose(n) <=> Orthophosphate + Amylose(n+2) (R09994, EC 2.4.99.16). Catalysed by starch synthase (maltosyl-transferring): Mext_2712.
* Cellobiose => D-Glucose. Cellobiose + H2O <=> 2 D-Glucose (R00306, EC 3.2.1.21). Catalysed by beta-glucosidase: Mext_2514.
* Cellodextrin => Cellobiose + D-Glucose. Cellodextrin + (n-2) H2O <=> (n-2) D-Glucose + Cellobiose (R02887, EC 3.2.1.21). Catalysed by beta-glucosidase: Mext_2514.
* Starch <=> Dextrin + Maltose (R02112, EC 3.2.1.1). Catalysed by maltose alpha-D-glucosyltransferase / alpha-amylase: Mext_2713.
* Maltose <=> alpha,alpha-Trehalose (R01557, EC 5.4.99.16). Catalysed by maltose alpha-D-glucosyltransferase / alpha-amylase: Mext_2713.
* Maltose => D-Glucose + Amylose. Amylose + n D-Glucose <=> n Maltose (R05196, EC 2.4.1.25). Catalysed by 4-alpha-glucanotransferase: Mext_2711.
* Maltodextrin => Maltose. Maltodextrin + H2O <=> Maltose (R11262, EC 3.2.1.1). Catalysed by maltose alpha-D-glucosyltransferase / alpha-amylase: Mext_2713.
* UDP-glucose => Sucrose 6'-phosphate. UDP-glucose + D-Fructose 6-phosphate <=> UDP + Sucrose 6'-phosphate (R00766, EC 2.4.1.14). Catalysed by sucrose-phosphate synthase: Mext_0200.
* D-Fructose => D-Fructose 6-phosphate. ATP + D-Fructose <=> ADP + D-Fructose 6-phosphate (R00760, EC 2.7.1.4). Catalysed by fructokinase: Mext_2323.
* UDP-glucose => Cellulose. UDP-glucose + Cellulose <=> UDP + Cellulose (R02889, EC 2.4.1.12). Catalysed by cellulose synthase (UDP-forming): Mext_1367.
* beta-D-Glucoside => D-Glucose. beta-D-Glucoside + H2O <=> D-Glucose + ROH (R03527, EC 3.2.1.21). Catalysed by beta-glucosidase: Mext_2514.

[Modules complete in this genome]
* Glycogen biosynthesis, glucose-1P => glycogen/starch (M00854)
